One subsystem of AGORA2 Enterococcus faecalis T2, a genome-scale metabolic model of Enterococcus faecalis T2, version 2.01: 5 reactions and 6 genes.

reaction | equation | compartment | EC | gene rule | PMID
Dimethylallyltranstransferase | Dimethylallyl diphosphate + Isopentenyl diphosphate → Geranyl diphosphate + Diphosphate | cytosol | 2.5.1.1 | unknown genes and EFBG_RS11675 | -
Geranyltranstransferase | Geranyl diphosphate + Isopentenyl diphosphate → Farnesyl diphosphate + Diphosphate | cytosol | 2.5.1.10 | unknown genes and EFBG_RS11675) or EFBG_RS11675 | -
Farnesyltranstransferase | Farnesyl diphosphate + Isopentenyl diphosphate → 2-trans,6-trans,10-trans-geranylgeranyl diphosphate(3-) + Diphosphate | cytosol | 2.5.1.29 | (EFBG_RS18715 or EFBG_RS12180) or EFBG_RS12185 | -
Farnesyltranstransferase (Trans, Trans, Cis-Geranylgeranyl Diphosphate-Generating) | Farnesyl diphosphate + Isopentenyl diphosphate → Diphosphate + trans,trans,cis-Geranylgeranyl diphosphate | cytosol | 2.5.1.- | EFBG_RS16930 | -
Squalene epoxidase (nad[c]) | H+ + NADH + O2 + squalene → (S)-2,3-epoxysqualene + H2O + NAD+ | cytosol | - | WP_002358436.1 | -

Subsystem: Cholesterol metabolism